Other Amino Acid Metabolism in an organism or community that the file does not name
Subsystem of P1_B4 (Mvgnu/glyclact), a genome-scale metabolic model of an organism or community that the file does not name. It holds 3 reactions and 2 genes.
The model file names no subsystems; reactions are grouped by the subsystem or pathway that their identifiers have in BiGG, VMH, KEGG or MetaCyc, so a group may be only a fragment of its pathway.

1. Amidase (AMID4), EC 3.5.1.4
   Acetamide + H2O => Acetate + Ammonium  (cytosol)
   Genes: PKLBCIOL_05167

2. D amino acid oxidase (DALAOX), EC 1.4.3.19, 1.4.3.3
   D-Alanine + H2O + O2 => Hydrogen peroxide + Ammonium + Pyruvate  (cytosol)
   Genes: PKLBCIOL_02473

3. NH4OH dissociation (NH4OHDs)
   H+ + Ammonium hydroxide <=> H2O + Ammonium  (cytosol)

Genes: PKLBCIOL_05167, PKLBCIOL_02473